AAA023D18 (celawson87/reverseEcology): Valine, leucine and isoleucine biosynthesis
Organism: an organism or community that the file does not name
4 reactions and 2 genes.
The model file names no subsystems; reactions are grouped by the subsystem or pathway that their identifiers have in BiGG, VMH, KEGG or MetaCyc, so a group may be only a fragment of its pathway.

reaction | equation | compartment | EC | gene rule | PMID
3-Isopropylmalate:NAD+ oxidoreductase | NAD + 3-Isopropylmalate ⇌ NADH + H+ + 2-isopropyl-3-oxosuccinate | cytosol | 1.1.1.85 | AAA023D18_CDS_1357 | -
2 3 Dihydroxy 3 methylpentanoate NADP oxidoreductase | NADP + 2,3-Dihydroxy-3-methylvalerate ⇌ NADPH + H+ + (R)-3-Hydroxy-3-methyl-2-oxopentanoate | cytosol | 1.1.1.86 | AAA023D18_CDS_1359 | -
(S)-2-Aceto-2-hydroxybutanoate:NADP+ oxidoreductase (isomerizing) | 2-Aceto-2-hydroxybutanoate ⇌ (R)-3-Hydroxy-3-methyl-2-oxopentanoate | cytosol | 1.1.1.86, 5.4.99.3 | AAA023D18_CDS_1359 | -
2 3 Dihydroxy 3 methylbutanoate NADP oxidoreductase | NADP + 2,3-Dihydroxy-isovalerate ⇌ NADPH + H+ + 2-Oxo-3-hydroxyisovalerate | cytosol | 1.1.1.86 | AAA023D18_CDS_1359 | -

Genes: AAA023D18_CDS_1357, AAA023D18_CDS_1359